N-glycan degradation in Helicobacter pylori NQ315
Subsystem of AGORA2 Helicobacter pylori NQ315, a genome-scale metabolic model of Helicobacter pylori NQ315, version 2.01. It holds 3 reactions and 3 genes.
Reactions are grouped by the subsystem they have in other AGORA2 strains.

reaction | equation | compartment | EC | gene rule | PMID
ANANBGANANT: CMP-N-acetylneuraminate:alpha-N-acetylneuraminyl-2,3-beta-D-galactoside alpha-2,8-N-acetylneuraminyltransferase | CMP-N-acetyl-beta-neuraminate(2-) + alpha-N-acetylneuraminosyl-(2->3)-beta-D-galactosyl-(1->4)-beta-D-glucosylceramide(1-) <-> CMP + GD3 + H+ | cytoplasm | - | HPNQ315_RS05300 | -
ANANGAANT: CMP-N-acetylneuraminate:alpha-N-acetylneuraminyl-2,3-beta-D-galactoside alpha-2,8-N-acetylneuraminyltransferase | alpha-N-Acetylneuraminyl-2,3-beta-D-galactosyl-R + CMP-N-acetyl-beta-neuraminate(2-) <-> alpha-N-Acetylneuraminyl-2,8-alpha-N-acetylneuraminyl-2,3-beta-D- galactosyl-R + CMP + H+ | cytoplasm | - | HPNQ315_RS05300 | -
GALGGT: UDP-alpha-D-galactose:D-galactosyl-(1->4)-beta-D-glucosyl-R 3-beta-galactosyltransferase | D-Galactosyl-1,4-beta-D-glucosyl-R + UDP-D-galactose(2-) <-> D-Galactosyl-1,3-beta-D-galactosyl-1,4-beta-D-glucosyl-R + H+ + UDP | cytoplasm | - | WP_001142239.1 or HPNQ315_RS01120 | -